A KEGG organism pathway
Organism: Spiroplasma platyhelix (Prokaryotes > Bacteria > Mycoplasmatota > Spiroplasma)
Projected from a reference pathway through KEGG orthologs, so not all of it need apply to this organism.

[Reaction sequence 1 (genes listed for only part of it)]
1. IMP => Xanthosine 5'-phosphate. IMP + NAD+ + H2O <=> Xanthosine 5'-phosphate + NADH + H+ (R01130, EC 1.1.1.205). Catalysed by IMP dehydrogenase: guaB (SPLAT_v1c06170).
2. Xanthosine 5'-phosphate => GMP. ATP + Xanthosine 5'-phosphate + Ammonia <=> AMP + Diphosphate + GMP (R01230, EC 6.3.5.2). Catalysed by GMP synthase (glutamine-hydrolysing): guaA (SPLAT_v1c06160). Alternatively: ATP + Xanthosine 5'-phosphate + L-Glutamine + H2O <=> AMP + Diphosphate + GMP + L-Glutamate (R01231, EC 6.3.5.2). Catalysed by GMP synthase (glutamine-hydrolysing): guaA.
3. GMP <=> GDP. ATP + GMP <=> ADP + GDP (R00332, EC 2.7.4.8). Catalysed by guanylate kinase: gmk (SPLAT_v1c03510).
4. GDP <=> GTP. Reaction R00330. No gene is listed for this step.

[Reaction sequence 2 (genes listed for only part of it)]
1. ADP => dADP. dADP + Thioredoxin disulfide + H2O <=> Thioredoxin + ADP (R02017, EC 1.17.4.1). Catalysed by ribonucleoside-diphosphate reductase alpha chain: nrdE (SPLAT_v1c05930), nrdA (SPLAT_v1c06590); ribonucleoside-diphosphate reductase beta chain: nrdF (SPLAT_v1c05920).
2. dADP <=> dATP. Reaction R01137. No gene is listed for this step.
3. New starting compound: GDP => dGDP. dGDP + Thioredoxin disulfide + H2O <=> GDP + Thioredoxin (R02019, EC 1.17.4.1). Catalysed by ribonucleoside-diphosphate reductase alpha chain: nrdE, nrdA; ribonucleoside-diphosphate reductase beta chain: nrdF.
4. dGDP <=> dGTP. Reaction R01857. No gene is listed for this step.
5. New starting compound: CDP => dCDP. dCDP + Thioredoxin disulfide + H2O <=> Thioredoxin + CDP (R02024, EC 1.17.4.1). Catalysed by ribonucleoside-diphosphate reductase alpha chain: nrdE, nrdA; ribonucleoside-diphosphate reductase beta chain: nrdF.
6. dCDP <=> dCTP. Reaction R02326. No gene is listed for this step.
7. New starting compound: UDP <=> dUDP. dUDP + Thioredoxin disulfide + H2O <=> Thioredoxin + UDP (R02018, EC 1.17.4.1). Catalysed by ribonucleoside-diphosphate reductase alpha chain: nrdE, nrdA; ribonucleoside-diphosphate reductase beta chain: nrdF.
8. dUDP <=> dUTP. Reaction R02331. No gene is listed for this step.

[Reaction sequence 3 (genes listed for only part of it)]
1. IMP => N6-(1,2-Dicarboxyethyl)-AMP. GTP + IMP + L-Aspartate <=> GDP + Orthophosphate + N6-(1,2-Dicarboxyethyl)-AMP (R01135, EC 6.3.4.4). Catalysed by adenylosuccinate synthase: purA (SPLAT_v1c06650).
2. N6-(1,2-Dicarboxyethyl)-AMP => AMP. N6-(1,2-Dicarboxyethyl)-AMP <=> Fumarate + AMP (R01083, EC 4.3.2.2). Catalysed by adenylosuccinate lyase: purB (SPLAT_v1c06640).
3. AMP <=> ADP. ATP + AMP <=> 2 ADP (R00127, EC 2.7.4.3). Catalysed by adenylate kinase: adk (SPLAT_v1c01150).
4. ADP <=> ATP. Reaction R00331. No gene is listed for this step.

[Reaction sequence 4 (genes listed for only part of it)]
1. UMP <=> UDP. ATP + UMP <=> ADP + UDP (R00158, EC 2.7.4.22). Catalysed by uridylate kinase: pyrH (SPLAT_v1c02110).
2. UDP <=> UTP. Reaction R00156. No gene is listed for this step.
3. UTP => CTP. ATP + UTP + Ammonia <=> ADP + Orthophosphate + CTP (R00571, EC 6.3.4.2). Catalysed by CTP synthase: pyrG (SPLAT_v1c00770). Alternatively: ATP + UTP + L-Glutamine + H2O <=> ADP + Orthophosphate + CTP + L-Glutamate (R00573, EC 6.3.4.2). Catalysed by CTP synthase: pyrG.
4. CTP <=> CDP. Reaction R00570. No gene is listed for this step.

[Reaction sequence 5 (genes listed for only part of it)]
1. UDP <=> dUDP. Reaction R02018 (nrdE, nrdA, nrdF), as in step 7 of reaction sequence 2.
2. dUDP <=> dUTP. Reaction R02331. No gene is listed for this step.
3. dUTP => dUMP. Reaction R02100. No gene is listed for this step.
4. dUMP => dTMP. dUMP + 5,10-Methylenetetrahydrofolate <=> Dihydrofolate + dTMP (R02101, EC 2.1.1.45). Catalysed by thymidylate synthase: thyA (SPLAT_v1c03690).
5. dTMP => dTDP. ATP + dTMP <=> ADP + dTDP (R02094, EC 2.7.4.9). Catalysed by dTMP kinase: tmk (SPLAT_v1c00150).
6. dTDP <=> dTTP. Reaction R02093. No gene is listed for this step.

[Further reactions]
Inosine <=> Hypoxanthine. Inosine + Orthophosphate <=> Hypoxanthine + alpha-D-Ribose 1-phosphate (R01863, EC 2.4.2.1). Catalysed by purine-nucleoside phosphorylase: deoD (SPLAT_v1c01400).
Guanosine <=> Guanine. Guanosine + Orthophosphate <=> Guanine + alpha-D-Ribose 1-phosphate (R02147, EC 2.4.2.1). Catalysed by purine-nucleoside phosphorylase: deoD.
Adenine <=> AMP. AMP + Diphosphate <=> Adenine + 5-Phospho-alpha-D-ribose 1-diphosphate (R00190, EC 2.4.2.7). Catalysed by adenine phosphoribosyltransferase: apt (SPLAT_v1c05160).
Hypoxanthine => IMP. IMP + Diphosphate <=> Hypoxanthine + 5-Phospho-alpha-D-ribose 1-diphosphate (R01132, EC 2.4.2.8). Catalysed by hypoxanthine phosphoribosyltransferase: hprT (SPLAT_v1c00200).
Deoxyguanosine <=> Guanine. Deoxyguanosine + Orthophosphate <=> Guanine + 2-Deoxy-D-ribose 1-phosphate (R01969, EC 2.4.2.1). Catalysed by purine-nucleoside phosphorylase: deoD.
Guanine => GMP. GMP + Diphosphate <=> Guanine + 5-Phospho-alpha-D-ribose 1-diphosphate (R01229, EC 2.4.2.8). Catalysed by hypoxanthine phosphoribosyltransferase: hprT.
dGMP <=> dGDP. ATP + dGMP <=> ADP + dGDP (R02090, EC 2.7.4.8). Catalysed by guanylate kinase: gmk.
Uracil => UMP. UMP + Diphosphate <=> Uracil + 5-Phospho-alpha-D-ribose 1-diphosphate (R00966, EC 2.4.2.9). Catalysed by uracil phosphoribosyltransferase: upp (SPLAT_v1c00410).
Uridine => UMP. ATP + Uridine <=> ADP + UMP (R00964, EC 2.7.1.48). Catalysed by uridine kinase: udk (SPLAT_v1c03020).
Uridine => UMP. GTP + Uridine <=> GDP + UMP (R00968, EC 2.7.1.48). Catalysed by uridine kinase: udk.
Uridine <=> Uracil. Uridine + Orthophosphate <=> Uracil + alpha-D-Ribose 1-phosphate (R01876, EC 2.4.2.2). Catalysed by pyrimidine-nucleoside phosphorylase: deoA (SPLAT_v1c04080).
Cytidine => CMP. ATP + Cytidine <=> ADP + CMP (R00513, EC 2.7.1.48). Catalysed by uridine kinase: udk.
CMP <=> CDP. ATP + CMP <=> ADP + CDP (R00512, EC 2.7.4.25). Catalysed by CMP/dCMP kinase: cmk (SPLAT_v1c04340).
Cytidine => CMP. GTP + Cytidine <=> GDP + CMP (R00517, EC 2.7.1.48). Catalysed by uridine kinase: udk.
Cytidine => Uridine. Cytidine + H2O <=> Uridine + Ammonia (R01878, EC 3.5.4.5). Catalysed by cytidine deaminase: cdd (SPLAT_v1c03900).
Cytidine <=> Cytosine. Cytidine + Orthophosphate <=> Cytosine + alpha-D-Ribose 1-phosphate (R02296, EC 2.4.2.2). Catalysed by pyrimidine-nucleoside phosphorylase: deoA.
dUMP => dUDP. ATP + dUMP <=> ADP + dUDP (R02098, EC 2.7.4.9). Catalysed by dTMP kinase: tmk.
Deoxyuridine => dUMP. ATP + Deoxyuridine <=> ADP + dUMP (R02099, EC 2.7.1.21). Catalysed by thymidine kinase: tdk (SPLAT_v1c00330).
Deoxycytidine => dCMP. ATP + Deoxycytidine <=> ADP + dCMP (R01666, EC 2.7.1.74). Catalysed by deoxyadenosine/deoxycytidine kinase: dck (SPLAT_v1c06580).
dCMP <=> dCDP. ATP + dCMP <=> ADP + dCDP (R01665, EC 2.7.4.25). Catalysed by CMP/dCMP kinase: cmk.
Deoxycytidine => Deoxyuridine. Deoxycytidine + H2O <=> Deoxyuridine + Ammonia (R02485, EC 3.5.4.5). Catalysed by cytidine deaminase: cdd.
Thymidine => dTMP. ATP + Thymidine <=> ADP + dTMP (R01567, EC 2.7.1.21). Catalysed by thymidine kinase: tdk.
Thymidine <=> Thymine. Thymidine + Orthophosphate <=> Thymine + 2-Deoxy-D-ribose 1-phosphate (R01570, EC 2.4.2.2). Catalysed by pyrimidine-nucleoside phosphorylase: deoA.
Adenosine <=> Adenine. Adenosine + Orthophosphate <=> Adenine + alpha-D-Ribose 1-phosphate (R01561, EC 2.4.2.1). Catalysed by purine-nucleoside phosphorylase: deoD.
Xanthine => Xanthosine 5'-phosphate. Xanthosine 5'-phosphate + Diphosphate <=> Xanthine + 5-Phospho-alpha-D-ribose 1-diphosphate (R02142, EC 2.4.2.8). Catalysed by hypoxanthine phosphoribosyltransferase: hprT.
Xanthosine <=> Xanthine. Xanthosine + Orthophosphate <=> Xanthine + alpha-D-Ribose 1-phosphate (R02297, EC 2.4.2.1). Catalysed by purine-nucleoside phosphorylase: deoD.
XTP => Xanthosine 5'-phosphate. XTP + H2O <=> Xanthosine 5'-phosphate + Diphosphate (R02720, EC 3.6.1.66). Catalysed by XTP/dITP diphosphohydrolase: rdgB (SPLAT_v1c04660).
dITP => 2'-Deoxyinosine 5'-phosphate. dITP + H2O <=> 2'-Deoxyinosine 5'-phosphate + Diphosphate (R03531, EC 3.6.1.66). Catalysed by XTP/dITP diphosphohydrolase: rdgB.
Deoxyinosine <=> Hypoxanthine. Deoxyinosine + Orthophosphate <=> Hypoxanthine + 2-Deoxy-D-ribose 1-phosphate (R02748, EC 2.4.2.1). Catalysed by purine-nucleoside phosphorylase: deoD.
dAMP <=> dADP. ATP + dAMP <=> ADP + dADP (R01547, EC 2.7.4.3). Catalysed by adenylate kinase: adk.
Deoxyadenosine => dAMP. ATP + Deoxyadenosine <=> ADP + dAMP (R02089, EC 2.7.1.76). Catalysed by deoxyadenosine/deoxycytidine kinase: dck.
Deoxyadenosine <=> Adenine. Deoxyadenosine + Orthophosphate <=> Adenine + 2-Deoxy-D-ribose 1-phosphate (R02557, EC 2.4.2.1). Catalysed by purine-nucleoside phosphorylase: deoD.

This pathway is Nucleotide metabolism - Spiroplasma platyhelix.
KEGG pathway splt01232
Class: Pathway map
